Metabolic pathways - Candidatus Planktophila dulcis (part 2 of 5)
KEGG pathway plak01100
Organism: Candidatus Planktophila dulcis (Prokaryotes > Bacteria > Actinomycetota > Planktophila)
Derived from the reference map by orthology, which does not show that the pathway is active here.

Leucine biosynthesis, 2-oxoisovalerate => 2-oxoisocaproate (module M00432, complete in this genome):
(2) alpha-Isopropylmalate => (2R,3S)-3-Isopropylmalate. alpha-Isopropylmalate <=> 2-Isopropylmaleate + H2O (R03968, EC 4.2.1.33). Catalysed by 3-isopropylmalate/(R)-2-methylmalate dehydratase large subunit: A1s21155_04375; 3-isopropylmalate/(R)-2-methylmalate dehydratase small subunit: A1s21155_04370. Then: (2R,3S)-3-Isopropylmalate <=> 2-Isopropylmaleate + H2O (R04001, EC 4.2.1.33). Catalysed by 3-isopropylmalate/(R)-2-methylmalate dehydratase large subunit: A1s21155_04375; 3-isopropylmalate/(R)-2-methylmalate dehydratase small subunit: A1s21155_04370.
(3) (2R,3S)-3-Isopropylmalate <=> 4-Methyl-2-oxopentanoate. (2R,3S)-3-Isopropylmalate + NAD+ <=> (2S)-2-Isopropyl-3-oxosuccinate + NADH + H+ (R04426, EC 1.1.1.85). Catalysed by 3-isopropylmalate dehydrogenase: A1s21155_04635. Then: 4-Methyl-2-oxopentanoate + CO2 <=> (2S)-2-Isopropyl-3-oxosuccinate (R01652). Non-enzymatic.

Fatty acid biosynthesis, initiation (module M00082, complete in this genome):
(1) Acetyl-CoA <=> Malonyl-CoA. ATP + Acetyl-CoA + HCO3- <=> ADP + Orthophosphate + Malonyl-CoA (R00742, EC 6.4.1.2). Catalysed by acetyl-CoA/propionyl-CoA/long-chain acyl-CoA carboxylase, biotin carboxylase, biotin carboxyl carrier protein: A1s21155_05245; acetyl-CoA/propionyl-CoA carboxylase carboxyl transferase subunit: A1s21155_01975.
(2) Malonyl-CoA <=> Malonyl-[acyl-carrier protein]. Malonyl-CoA + Acyl-carrier protein <=> CoA + Malonyl-[acyl-carrier protein] (R01626, EC 2.3.1.39). Catalysed by [acyl-carrier-protein] S-malonyltransferase: A1s21155_01995.
(3) From the substrate of step 1: Acetyl-CoA <=> Acetyl-[acyl-carrier protein]. Reaction R01624. No gene is listed for this step.
(4) Acetyl-[acyl-carrier protein] + Malonyl-[acyl-carrier protein] <=> Acetoacetyl-[acp]. Acetyl-[acyl-carrier protein] + Malonyl-[acyl-carrier protein] <=> Acetoacetyl-[acp] + CO2 + Acyl-carrier protein (R04355, EC 2.3.1.179). Catalysed by 3-oxoacyl-[acyl-carrier-protein] synthase II: A1s21155_01980.
Alternative to steps 3-4: Acetyl-CoA + Malonyl-[acyl-carrier protein] <=> Acetoacetyl-[acp]. Acetyl-CoA + Malonyl-[acyl-carrier protein] <=> Acetoacetyl-[acp] + CoA + CO2 (R10707, EC 2.3.1.180). Catalysed by 3-oxoacyl-[acyl-carrier-protein] synthase III: A1s21155_01990.

Lipoic acid biosynthesis, plants and bacteria, octanoyl-ACP => dihydrolipoyl-E2/H (module M00881, complete in this genome):
(1) Octanoyl-[acp] <=> [Lipoyl-carrier protein E2]-N6-octanoyl-L-lysine. Octanoyl-[acp] + Lipoyl-carrier protein E2 <=> [Lipoyl-carrier protein E2]-N6-octanoyl-L-lysine + Acyl-carrier protein (R12427, EC 2.3.1.181). Catalysed by lipoyl(octanoyl) transferase: A1s21155_04020.
(2) [Lipoyl-carrier protein E2]-N6-octanoyl-L-lysine <=> Enzyme N6-(dihydrolipoyl)lysine. [Lipoyl-carrier protein E2]-N6-octanoyl-L-lysine + [Fe-S] cluster scaffold protein carrying a [4Fe-4S]2+ cluster + 2 S-Adenosyl-L-methionine + 2 Reduced [2Fe-2S] ferredoxin + 8 H+ <=> Enzyme N6-(dihydrolipoyl)lysine + [Fe-S] cluster scaffold protein + 2 Hydrogen sulfide + 4 Fe2+ + 2 L-Methionine + 2 5'-Deoxyadenosine + 2 Oxidized [2Fe-2S] ferredoxin (R12423, EC 2.8.1.8). Catalysed by lipoyl synthase: A1s21155_04025.
(3) From the substrate of step 1: Octanoyl-[acp] <=> [Glycine cleavage system H]-N6-octanoyl-L-lysine. Octanoyl-[acp] + Glycine cleavage system H <=> [Glycine cleavage system H]-N6-octanoyl-L-lysine + Acyl-carrier protein (R12428, EC 2.3.1.181). Catalysed by lipoyl(octanoyl) transferase: A1s21155_04020.
(4) [Glycine cleavage system H]-N6-octanoyl-L-lysine <=> Dihydrolipoylprotein. [Glycine cleavage system H]-N6-octanoyl-L-lysine + [Fe-S] cluster scaffold protein carrying a [4Fe-4S]2+ cluster + 2 S-Adenosyl-L-methionine + 2 Reduced [2Fe-2S] ferredoxin + 8 H+ <=> Dihydrolipoylprotein + [Fe-S] cluster scaffold protein + 2 Hydrogen sulfide + 4 Fe2+ + 2 L-Methionine + 2 5'-Deoxyadenosine + 2 Oxidized [2Fe-2S] ferredoxin (R12424, EC 2.8.1.8). Catalysed by lipoyl synthase: A1s21155_04025.

Serine biosynthesis, glycerate-3P => serine (module M00020, complete in this genome):
(1) 3-Phospho-D-glycerate <=> 3-Phosphonooxypyruvate. 3-Phospho-D-glycerate + NAD+ <=> 3-Phosphonooxypyruvate + NADH + H+ (R01513, EC 1.1.1.95). Catalysed by D-3-phosphoglycerate dehydrogenase / 2-oxoglutarate reductase: A1s21155_04640.
(2) 3-Phosphonooxypyruvate <=> O-Phospho-L-serine. O-Phospho-L-serine + 2-Oxoglutarate <=> 3-Phosphonooxypyruvate + L-Glutamate (R04173, EC 2.6.1.52). Catalysed by phosphoserine aminotransferase: A1s21155_00490.
(3) O-Phospho-L-serine <=> L-Serine. O-Phospho-L-serine + H2O <=> L-Serine + Orthophosphate (R00582, EC 3.1.3.3). Catalysed by phosphoserine phosphatase: A1s21155_03495.

Proline biosynthesis, glutamate => proline (module M00015, complete in this genome):
(1) L-Glutamate <=> L-Glutamyl 5-phosphate. ATP + L-Glutamate <=> ADP + L-Glutamyl 5-phosphate (R00239, EC 2.7.2.11). Catalysed by glutamate 5-kinase: A1s21155_04685.
(2) L-Glutamyl 5-phosphate <=> L-Glutamate 5-semialdehyde. L-Glutamate 5-semialdehyde + Orthophosphate + NADP+ <=> L-Glutamyl 5-phosphate + NADPH + H+ (R03313, EC 1.2.1.41). Catalysed by glutamate-5-semialdehyde dehydrogenase: A1s21155_04680.
(3) L-Glutamate 5-semialdehyde <=> (S)-1-Pyrroline-5-carboxylate. L-Glutamate 5-semialdehyde <=> (S)-1-Pyrroline-5-carboxylate + H2O (R03314). Non-enzymatic.
(4) (S)-1-Pyrroline-5-carboxylate <=> L-Proline. L-Proline + NADP+ <=> (S)-1-Pyrroline-5-carboxylate + NADPH + H+ (R01251, EC 1.5.1.2). Catalysed by pyrroline-5-carboxylate reductase: A1s21155_06115.

Arginine biosynthesis, ornithine => arginine (module M00844, complete in this genome):
(1) Carbamoyl phosphate + L-Ornithine <=> L-Citrulline. Carbamoyl phosphate + L-Ornithine <=> Orthophosphate + L-Citrulline (R01398, EC 2.1.3.3). Catalysed by ornithine carbamoyltransferase: A1s21155_01035.
(2) L-Citrulline + L-Aspartate <=> N-(L-Arginino)succinate. ATP + L-Citrulline + L-Aspartate <=> AMP + Diphosphate + N-(L-Arginino)succinate (R01954, EC 6.3.4.5). Catalysed by argininosuccinate synthase: A1s21155_04920.
(3) N-(L-Arginino)succinate <=> L-Arginine + Fumarate. N-(L-Arginino)succinate <=> Fumarate + L-Arginine (R01086, EC 4.3.2.1). Catalysed by argininosuccinate lyase: A1s21155_03215.

GDP-Man biosynthesis, Fru-6P => GDP-Man (module M01000, complete in this genome):
(1) D-Fructose 6-phosphate <=> D-Mannose 6-phosphate. D-Mannose 6-phosphate <=> D-Fructose 6-phosphate (R00772, EC 5.3.1.8). Catalysed by mannose-6-phosphate isomerase: A1s21155_02400.
(2) D-Mannose 6-phosphate <=> D-Mannose 1-phosphate (R01818, EC 5.4.2.8). Catalysed by phosphomannomutase: A1s21155_05035, A1s21155_05255.
(3) D-Mannose 1-phosphate <=> GDP-mannose. GTP + D-Mannose 1-phosphate <=> Diphosphate + GDP-mannose (R00885, EC 2.7.7.13). Catalysed by mannose-1-phosphate guanylyltransferase: A1s21155_05060.

CAM (Crassulacean acid metabolism), dark (module M00168, complete in this genome):
(1) Phosphoenolpyruvate + CO2 <=> Oxaloacetate. Orthophosphate + Oxaloacetate <=> H2O + Phosphoenolpyruvate + CO2 (R00345, EC 4.1.1.31). Catalysed by phosphoenolpyruvate carboxylase: A1s21155_00665.
(2) Oxaloacetate <=> (S)-Malate. (S)-Malate + NAD+ <=> Oxaloacetate + NADH + H+ (R00342, EC 1.1.1.37). Catalysed by malate dehydrogenase: A1s21155_05340.

Proline degradation, proline => glutamate (module M00970, complete in this genome):
(1) L-Proline <=> (S)-1-Pyrroline-5-carboxylate. L-Proline + Quinone <=> (S)-1-Pyrroline-5-carboxylate + Hydroquinone (R01253, EC 1.5.5.2). Catalysed by RHH-type transcriptional regulator, proline utilization regulon repressor / proline dehydrogenase / delta 1-pyrroline-5-carboxylate dehydrogenase: A1s21155_06695.
(2) (S)-1-Pyrroline-5-carboxylate <=> L-Glutamate 5-semialdehyde. L-Glutamate 5-semialdehyde <=> (S)-1-Pyrroline-5-carboxylate + H2O (R03314). Non-enzymatic.
(3) L-Glutamate 5-semialdehyde <=> L-Glutamate. L-Glutamate 5-semialdehyde + NADP+ + H2O <=> L-Glutamate + NADPH + H+ (R13148, EC 1.2.1.88). Catalysed by RHH-type transcriptional regulator, proline utilization regulon repressor / proline dehydrogenase / delta 1-pyrroline-5-carboxylate dehydrogenase: A1s21155_06695.

Citrate cycle (TCA cycle, Krebs cycle) (module M00009, partly present):
(1) Acetyl-CoA + Oxaloacetate <=> Citrate. Reaction R00351 (A1s21155_00500), as in step 1 of module M00010.
(2) Citrate <=> Isocitrate. Reaction R01325 (A1s21155_04185), as in step 2 of module M00010. Then: Reaction R01900 (A1s21155_04185), as in step 2 of module M00010. Alternatively: Reaction R01324 (A1s21155_04185), as in step 2 of module M00010.
(3) Isocitrate <=> 2-Oxoglutarate. Reaction R01899 (A1s21155_05335), as in step 3 of module M00010. Then: Reaction R00268 (A1s21155_05335), as in step 3 of module M00010. Alternatively: Reaction R00267 (A1s21155_05335), as in step 3 of module M00010.
(4) 2-Oxoglutarate + Enzyme N6-(lipoyl)lysine => [Dihydrolipoyllysine-residue succinyltransferase] S-succinyldihydrolipoyllysine. 2-Oxoglutarate + Thiamin diphosphate <=> 3-Carboxy-1-hydroxypropyl-ThPP + CO2 (R00621, EC 1.2.4.2). Catalysed by multifunctional 2-oxoglutarate metabolism enzyme: kgd (A1s21155_00950). Then: 3-Carboxy-1-hydroxypropyl-ThPP + Enzyme N6-(lipoyl)lysine <=> [Dihydrolipoyllysine-residue succinyltransferase] S-succinyldihydrolipoyllysine + Thiamin diphosphate (R03316, EC 1.2.4.2). Catalysed by multifunctional 2-oxoglutarate metabolism enzyme: kgd. Alternatively: 2-Oxoglutarate + Enzyme N6-(lipoyl)lysine <=> [Dihydrolipoyllysine-residue succinyltransferase] S-succinyldihydrolipoyllysine + CO2 (R01700, EC 1.2.4.2). Catalysed by multifunctional 2-oxoglutarate metabolism enzyme: kgd.
(5) [Dihydrolipoyllysine-residue succinyltransferase] S-succinyldihydrolipoyllysine => Succinyl-CoA + Enzyme N6-(dihydrolipoyl)lysine. Succinyl-CoA + Enzyme N6-(dihydrolipoyl)lysine <=> CoA + [Dihydrolipoyllysine-residue succinyltransferase] S-succinyldihydrolipoyllysine (R02570, EC 2.3.1.61). Catalysed by multifunctional 2-oxoglutarate metabolism enzyme: kgd.
(6) Enzyme N6-(dihydrolipoyl)lysine <=> Enzyme N6-(lipoyl)lysine. Enzyme N6-(dihydrolipoyl)lysine + NAD+ <=> Enzyme N6-(lipoyl)lysine + NADH + H+ (R07618, EC 1.8.1.4). Catalysed by dihydrolipoyl dehydrogenase: A1s21155_03990.
(7) Succinyl-CoA <=> Succinate. ATP + Succinate + CoA <=> ADP + Orthophosphate + Succinyl-CoA (R00405, EC 6.2.1.5). Catalysed by succinyl-CoA synthetase alpha subunit: A1s21155_05370; succinyl-CoA synthetase beta subunit: A1s21155_05375.
(8) Succinate <=> Fumarate. Quinone + Succinate <=> Hydroquinone + Fumarate (R02164, EC 1.3.5.1). Catalysed by succinate dehydrogenase flavoprotein subunit: A1s21155_06725; succinate dehydrogenase iron-sulfur subunit: A1s21155_06720.
(9) Fumarate <=> (S)-Malate. (S)-Malate <=> Fumarate + H2O (R01082, EC 4.2.1.2). Catalysed by fumarate hydratase, class I: A1s21155_00770.
(10) (S)-Malate <=> Oxaloacetate. Reaction R00342 (A1s21155_05340), as in step 2 of module M00168.

Tetrahydrofolate biosynthesis, GTP => THF (module M00126, partly present):
(1) GTP <=> Formamidopyrimidine nucleoside triphosphate. GTP + H2O <=> Formamidopyrimidine nucleoside triphosphate (R00428, EC 3.5.4.16). Catalysed by GTP cyclohydrolase IA: A1s21155_06185.
(2) Formamidopyrimidine nucleoside triphosphate <=> 2,5-Diaminopyrimidine nucleoside triphosphate. Formamidopyrimidine nucleoside triphosphate + H2O <=> 2,5-Diaminopyrimidine nucleoside triphosphate + Formate (R05046, EC 3.5.4.16). Catalysed by GTP cyclohydrolase IA: A1s21155_06185.
(3) 2,5-Diaminopyrimidine nucleoside triphosphate <=> 2,5-Diamino-6-(5'-triphosphoryl-3',4'-trihydroxy-2'-oxopentyl)-amino-4-oxopyrimidine (R05048, EC 3.5.4.16). Catalysed by GTP cyclohydrolase IA: A1s21155_06185.
(4) 2,5-Diamino-6-(5'-triphosphoryl-3',4'-trihydroxy-2'-oxopentyl)-amino-4-oxopyrimidine <=> 7,8-Dihydroneopterin 3'-triphosphate. 7,8-Dihydroneopterin 3'-triphosphate + H2O <=> 2,5-Diamino-6-(5'-triphosphoryl-3',4'-trihydroxy-2'-oxopentyl)-amino-4-oxopyrimidine (R04639, EC 3.5.4.16). Catalysed by GTP cyclohydrolase IA: A1s21155_06185.
(5) 7,8-Dihydroneopterin 3'-triphosphate <=> Dihydroneopterin phosphate. Reaction R04638. No gene is listed for this step.
(6) Dihydroneopterin phosphate <=> 7,8-Dihydroneopterin. Reaction R04621. No gene is listed for this step.
(7) 7,8-Dihydroneopterin <=> 6-(Hydroxymethyl)-7,8-dihydropterin. 7,8-Dihydroneopterin <=> Glycolaldehyde + 6-(Hydroxymethyl)-7,8-dihydropterin (R03504, EC 4.1.2.25). Catalysed by 7,8-dihydroneopterin aldolase/epimerase/oxygenase: A1s21155_06175.
(8) 6-(Hydroxymethyl)-7,8-dihydropterin <=> 6-Hydroxymethyl-7,8-dihydropterin diphosphate. ATP + 6-(Hydroxymethyl)-7,8-dihydropterin <=> AMP + 6-Hydroxymethyl-7,8-dihydropterin diphosphate (R03503, EC 2.7.6.3). Catalysed by 2-amino-4-hydroxy-6-hydroxymethyldihydropteridine diphosphokinase: A1s21155_06170.
(9) From the product of step 7: 6-(Hydroxymethyl)-7,8-dihydropterin <=> Dihydropteroate. 6-(Hydroxymethyl)-7,8-dihydropterin + 4-Aminobenzoate <=> Dihydropteroate + H2O (R03066, EC 2.5.1.15). Catalysed by dihydropteroate synthase: A1s21155_06180.
(10) From the product of step 8: 6-Hydroxymethyl-7,8-dihydropterin diphosphate <=> Dihydropteroate. 6-Hydroxymethyl-7,8-dihydropterin diphosphate + 4-Aminobenzoate <=> Diphosphate + Dihydropteroate (R03067, EC 2.5.1.15). Catalysed by dihydropteroate synthase: A1s21155_06180.
(11) Dihydropteroate <=> Dihydrofolate. ATP + Dihydropteroate + L-Glutamate <=> ADP + Orthophosphate + Dihydrofolate (R02237, EC 6.3.2.12, 6.3.2.17). Catalysed by dihydrofolate synthase / folylpolyglutamate synthase: A1s21155_04745.
(12) Dihydrofolate <=> Tetrahydrofolate. Reaction R00936 or R00939. No gene is listed for this step.

Lysine biosynthesis, succinyl-DAP pathway, aspartate => lysine (module M00016, partly present):
(1) L-Aspartate <=> 4-Phospho-L-aspartate. Reaction R00480 (A1s21155_06475), as in step 1 of module M00017.
(2) 4-Phospho-L-aspartate <=> L-Aspartate 4-semialdehyde. Reaction R02291 (A1s21155_06470), as in step 2 of module M00017.
(3) L-Aspartate 4-semialdehyde <=> (2S,4S)-4-Hydroxy-2,3,4,5-tetrahydrodipicolinate. L-Aspartate 4-semialdehyde + Pyruvate <=> (2S,4S)-4-Hydroxy-2,3,4,5-tetrahydrodipicolinate + H2O (R10147, EC 4.3.3.7). Catalysed by 4-hydroxy-tetrahydrodipicolinate synthase: A1s21155_04450.
(4) (2S,4S)-4-Hydroxy-2,3,4,5-tetrahydrodipicolinate <=> 2,3,4,5-Tetrahydrodipicolinate. 2,3,4,5-Tetrahydrodipicolinate + NAD+ + H2O <=> (2S,4S)-4-Hydroxy-2,3,4,5-tetrahydrodipicolinate + NADH + H+ (R04198, EC 1.17.1.8). Catalysed by 4-hydroxy-tetrahydrodipicolinate reductase: A1s21155_04475. Alternatively: 2,3,4,5-Tetrahydrodipicolinate + NADP+ + H2O <=> (2S,4S)-4-Hydroxy-2,3,4,5-tetrahydrodipicolinate + NADPH + H+ (R04199, EC 1.17.1.8). Catalysed by 4-hydroxy-tetrahydrodipicolinate reductase: A1s21155_04475.
(5) 2,3,4,5-Tetrahydrodipicolinate <=> N-Succinyl-2-L-amino-6-oxoheptanedioate. Succinyl-CoA + 2,3,4,5-Tetrahydrodipicolinate + H2O <=> CoA + N-Succinyl-2-L-amino-6-oxoheptanedioate (R04365, EC 2.3.1.117). Catalysed by 2,3,4,5-tetrahydropyridine-2,6-dicarboxylate N-succinyltransferase: A1s21155_05180.
(6) N-Succinyl-2-L-amino-6-oxoheptanedioate <=> N-Succinyl-LL-2,6-diaminoheptanedioate. N-Succinyl-LL-2,6-diaminoheptanedioate + 2-Oxoglutarate <=> N-Succinyl-2-L-amino-6-oxoheptanedioate + L-Glutamate (R04475, EC 2.6.1.17). Catalysed by acetylornithine/N-succinyldiaminopimelate aminotransferase: A1s21155_03205.
(7) N-Succinyl-LL-2,6-diaminoheptanedioate <=> LL-2,6-Diaminoheptanedioate. Reaction R02734. No gene is listed for this step.
(8) LL-2,6-Diaminoheptanedioate <=> meso-2,6-Diaminoheptanedioate (R02735, EC 5.1.1.7). Catalysed by diaminopimelate epimerase: A1s21155_04235.
(9) meso-2,6-Diaminoheptanedioate <=> L-Lysine. meso-2,6-Diaminoheptanedioate <=> L-Lysine + CO2 (R00451, EC 4.1.1.20). Catalysed by diaminopimelate decarboxylase: A1s21155_01190.

Riboflavin biosynthesis, plants and bacteria, GTP => riboflavin/FMN/FAD (module M00125, partly present):
(1) GTP <=> 2,5-Diamino-6-(5-phospho-D-ribosylamino)pyrimidin-4(3H)-one. GTP + 4 H2O <=> Formate + 2,5-Diamino-6-(5-phospho-D-ribosylamino)pyrimidin-4(3H)-one + 2 Orthophosphate (R00425, EC 3.5.4.25). Catalysed by 3,4-dihydroxy 2-butanone 4-phosphate synthase / GTP cyclohydrolase II: A1s21155_02445.
(2) 2,5-Diamino-6-(5-phospho-D-ribosylamino)pyrimidin-4(3H)-one <=> 5-Amino-6-(5'-phosphoribosylamino)uracil. 2,5-Diamino-6-(5-phospho-D-ribosylamino)pyrimidin-4(3H)-one + H2O <=> 5-Amino-6-(5'-phosphoribosylamino)uracil + Ammonia (R03459, EC 3.5.4.26). Catalysed by diaminohydroxyphosphoribosylaminopyrimidine deaminase / 5-amino-6-(5-phosphoribosylamino)uracil reductase: A1s21155_02435.
(3) 5-Amino-6-(5'-phosphoribosylamino)uracil <=> 5-Amino-6-(5'-phospho-D-ribitylamino)uracil. 5-Amino-6-(5'-phospho-D-ribitylamino)uracil + NADP+ <=> 5-Amino-6-(5'-phosphoribosylamino)uracil + NADPH + H+ (R03458, EC 1.1.1.193). Catalysed by diaminohydroxyphosphoribosylaminopyrimidine deaminase / 5-amino-6-(5-phosphoribosylamino)uracil reductase: A1s21155_02435.
(4) 5-Amino-6-(5'-phospho-D-ribitylamino)uracil <=> 5-Amino-6-(1-D-ribitylamino)uracil. Reaction R07280. No gene is listed for this step.
(5) New starting compound: D-Ribulose 5-phosphate <=> L-3,4-Dihydroxybutan-2-one 4-phosphate. D-Ribulose 5-phosphate <=> L-3,4-Dihydroxybutan-2-one 4-phosphate + Formate (R07281, EC 4.1.99.12). Catalysed by 3,4-dihydroxy 2-butanone 4-phosphate synthase / GTP cyclohydrolase II: A1s21155_02445.
(6) 5-Amino-6-(1-D-ribitylamino)uracil + L-3,4-Dihydroxybutan-2-one 4-phosphate <=> 6,7-Dimethyl-8-(D-ribityl)lumazine. 5-Amino-6-(1-D-ribitylamino)uracil + L-3,4-Dihydroxybutan-2-one 4-phosphate <=> 6,7-Dimethyl-8-(D-ribityl)lumazine + 2 H2O + Orthophosphate (R04457, EC 2.5.1.78). Catalysed by 6,7-dimethyl-8-ribityllumazine synthase: A1s21155_02450.
(7) 6,7-Dimethyl-8-(D-ribityl)lumazine <=> Riboflavin. 2 6,7-Dimethyl-8-(D-ribityl)lumazine <=> Riboflavin + 5-Amino-6-(1-D-ribitylamino)uracil (R00066, EC 2.5.1.9). Catalysed by riboflavin synthase: A1s21155_02440.
(8) Riboflavin <=> FMN. ATP + Riboflavin <=> ADP + FMN (R00549, EC 2.7.1.26). Catalysed by riboflavin kinase / FMN adenylyltransferase: A1s21155_04495.
(9) FMN <=> FAD. ATP + FMN <=> Diphosphate + FAD (R00161, EC 2.7.7.2). Catalysed by riboflavin kinase / FMN adenylyltransferase: A1s21155_04495.

Deoxyribonucleotide biosynthesis, ADP/GDP/CDP/UDP => dATP/dGTP/dCTP/dUTP (module M00053, partly present):
(1) ADP <=> dADP. dADP + Thioredoxin disulfide + H2O <=> Thioredoxin + ADP (R02017, EC 1.17.4.1). Catalysed by ribonucleoside-diphosphate reductase alpha chain: A1s21155_02425.
(2) dADP <=> dATP. ATP + dADP <=> ADP + dATP (R01137, EC 2.7.4.6). Catalysed by nucleoside-diphosphate kinase: A1s21155_04735.
(3) New starting compound: GDP <=> dGDP. dGDP + Thioredoxin disulfide + H2O <=> GDP + Thioredoxin (R02019, EC 1.17.4.1). Catalysed by ribonucleoside-diphosphate reductase alpha chain: A1s21155_02425.
(4) dGDP <=> dGTP. ATP + dGDP <=> ADP + dGTP (R01857, EC 2.7.4.6). Catalysed by nucleoside-diphosphate kinase: A1s21155_04735.
(5) New starting compound: CDP <=> dCDP. dCDP + Thioredoxin disulfide + H2O <=> Thioredoxin + CDP (R02024, EC 1.17.4.1). Catalysed by ribonucleoside-diphosphate reductase alpha chain: A1s21155_02425.
(6) dCDP <=> dCTP. ATP + dCDP <=> ADP + dCTP (R02326, EC 2.7.4.6). Catalysed by nucleoside-diphosphate kinase: A1s21155_04735.
(7) New starting compound: UDP <=> dUDP. dUDP + Thioredoxin disulfide + H2O <=> Thioredoxin + UDP (R02018, EC 1.17.4.1). Catalysed by ribonucleoside-diphosphate reductase alpha chain: A1s21155_02425.
(8) dUDP <=> dUTP. ATP + dUDP <=> ADP + dUTP (R02331, EC 2.7.4.6). Catalysed by nucleoside-diphosphate kinase: A1s21155_04735.

C5 isoprenoid biosynthesis, non-mevalonate pathway (module M00096, partly present):
(1) D-Glyceraldehyde 3-phosphate + Pyruvate <=> 1-Deoxy-D-xylulose 5-phosphate. Pyruvate + D-Glyceraldehyde 3-phosphate <=> 1-Deoxy-D-xylulose 5-phosphate + CO2 (R05636, EC 2.2.1.7). Catalysed by 1-deoxy-D-xylulose-5-phosphate synthase: A1s21155_04180.
(2) 1-Deoxy-D-xylulose 5-phosphate <=> 2-C-Methyl-D-erythritol 4-phosphate. 2-C-Methyl-D-erythritol 4-phosphate + NADP+ <=> 1-Deoxy-D-xylulose 5-phosphate + NADPH + H+ (R05688, EC 1.1.1.267). Catalysed by 1-deoxy-D-xylulose-5-phosphate reductoisomerase: A1s21155_04545.
(3) 2-C-Methyl-D-erythritol 4-phosphate <=> 4-(Cytidine 5'-diphospho)-2-C-methyl-D-erythritol. 2-C-Methyl-D-erythritol 4-phosphate + CTP <=> 4-(Cytidine 5'-diphospho)-2-C-methyl-D-erythritol + Diphosphate (R05633, EC 2.7.7.60). Catalysed by 2-C-methyl-D-erythritol 4-phosphate cytidylyltransferase / 2-C-methyl-D-erythritol 2,4-cyclodiphosphate synthase: A1s21155_00405.
(4) 4-(Cytidine 5'-diphospho)-2-C-methyl-D-erythritol <=> 2-Phospho-4-(cytidine 5'-diphospho)-2-C-methyl-D-erythritol. 4-(Cytidine 5'-diphospho)-2-C-methyl-D-erythritol + ATP <=> 2-Phospho-4-(cytidine 5'-diphospho)-2-C-methyl-D-erythritol + ADP (R05634, EC 2.7.1.148). Catalysed by 4-diphosphocytidyl-2-C-methyl-D-erythritol kinase: A1s21155_00630.
(5) 2-Phospho-4-(cytidine 5'-diphospho)-2-C-methyl-D-erythritol <=> 2-C-Methyl-D-erythritol 2,4-cyclodiphosphate. 2-Phospho-4-(cytidine 5'-diphospho)-2-C-methyl-D-erythritol <=> 2-C-Methyl-D-erythritol 2,4-cyclodiphosphate + CMP (R05637, EC 4.6.1.12). Catalysed by 2-C-methyl-D-erythritol 4-phosphate cytidylyltransferase / 2-C-methyl-D-erythritol 2,4-cyclodiphosphate synthase: A1s21155_00405.
(6) 2-C-Methyl-D-erythritol 2,4-cyclodiphosphate <=> 1-Hydroxy-2-methyl-2-butenyl 4-diphosphate. 2-C-Methyl-D-erythritol 2,4-cyclodiphosphate + 2 Reduced ferredoxin <=> 1-Hydroxy-2-methyl-2-butenyl 4-diphosphate + H2O + 2 Oxidized ferredoxin (R08689, EC 1.17.7.1). Catalysed by (E)-4-hydroxy-3-methylbut-2-enyl-diphosphate synthase: A1s21155_04535. Alternatively: 1-Hydroxy-2-methyl-2-butenyl 4-diphosphate + H2O + Oxidized flavodoxin <=> 2-C-Methyl-D-erythritol 2,4-cyclodiphosphate + Reduced flavodoxin (R10859, EC 1.17.7.3). Catalysed by (E)-4-hydroxy-3-methylbut-2-enyl-diphosphate synthase: A1s21155_04535.
(7) 1-Hydroxy-2-methyl-2-butenyl 4-diphosphate <=> Isopentenyl diphosphate. 1-Hydroxy-2-methyl-2-butenyl 4-diphosphate + 2 Reduced ferredoxin + 2 H+ <=> Isopentenyl diphosphate + 2 Oxidized ferredoxin + H2O (R05884, EC 1.17.7.4). Catalysed by 4-hydroxy-3-methylbut-2-en-1-yl diphosphate reductase: A1s21155_00785.
(8) Isopentenyl diphosphate <=> Dimethylallyl diphosphate. Reaction R01123. No gene is listed for this step.

Menaquinone biosynthesis, chorismate (+ polyprenyl-PP) => menaquinol (module M00116, partly present):
(1) Chorismate <=> Isochorismate (R01717, EC 5.4.4.2). Catalysed by menaquinone-specific isochorismate synthase: A1s21155_06015.
(2) Isochorismate <=> 2-Succinyl-5-enolpyruvyl-6-hydroxy-3-cyclohexene-1-carboxylate. Isochorismate + 2-Oxoglutarate <=> 2-Succinyl-5-enolpyruvyl-6-hydroxy-3-cyclohexene-1-carboxylate + CO2 (R08165, EC 2.2.1.9). Catalysed by 2-succinyl-5-enolpyruvyl-6-hydroxy-3-cyclohexene-1-carboxylate synthase: A1s21155_06020.
(3) 2-Succinyl-5-enolpyruvyl-6-hydroxy-3-cyclohexene-1-carboxylate <=> (1R,6R)-6-Hydroxy-2-succinylcyclohexa-2,4-diene-1-carboxylate. Reaction R08166. No gene is listed for this step.
(4) (1R,6R)-6-Hydroxy-2-succinylcyclohexa-2,4-diene-1-carboxylate <=> 2-Succinylbenzoate. 2-Succinylbenzoate + H2O <=> (1R,6R)-6-Hydroxy-2-succinylcyclohexa-2,4-diene-1-carboxylate (R04031, EC 4.2.1.113). Catalysed by o-succinylbenzoate synthase: A1s21155_06025.
(5) 2-Succinylbenzoate <=> 2-Succinylbenzoyl-CoA. ATP + 2-Succinylbenzoate + CoA <=> AMP + Diphosphate + 2-Succinylbenzoyl-CoA (R04030, EC 6.2.1.26). Catalysed by o-succinylbenzoate---CoA ligase: A1s21155_06035.
(6) 2-Succinylbenzoyl-CoA <=> 1,4-Dihydroxy-2-naphthoyl-CoA. 2-Succinylbenzoyl-CoA <=> 1,4-Dihydroxy-2-naphthoyl-CoA + H2O (R07263, EC 4.1.3.36). Catalysed by naphthoate synthase: A1s21155_06030.
(7) 1,4-Dihydroxy-2-naphthoyl-CoA <=> 1,4-Dihydroxy-2-naphthoate. Reaction R07262. No gene is listed for this step.
(8) 1,4-Dihydroxy-2-naphthoate + all-trans-Polyprenyl diphosphate <=> Demethylmenaquinol. all-trans-Polyprenyl diphosphate + 1,4-Dihydroxy-2-naphthoate <=> Demethylmenaquinol + Diphosphate + CO2 (R10757, EC 2.5.1.74). Catalysed by 1,4-dihydroxy-2-naphthoate polyprenyltransferase: A1s21155_06040.
(9) Demethylmenaquinol <=> Menaquinol. Demethylmenaquinol + S-Adenosyl-L-methionine <=> Menaquinol + S-Adenosyl-L-homocysteine (R09736, EC 2.1.1.163). Catalysed by demethylmenaquinone methyltransferase / 2-methoxy-6-polyprenyl-1,4-benzoquinol methylase: A1s21155_06005.

Shikimate pathway, phosphoenolpyruvate + erythrose-4P => chorismate (module M00022, partly present):
(1) Phosphoenolpyruvate + D-Erythrose 4-phosphate <=> 2-Dehydro-3-deoxy-D-arabino-heptonate 7-phosphate. Phosphoenolpyruvate + D-Erythrose 4-phosphate + H2O <=> 2-Dehydro-3-deoxy-D-arabino-heptonate 7-phosphate + Orthophosphate (R01826, EC 2.5.1.54). Catalysed by 3-deoxy-7-phosphoheptulonate synthase: A1s21155_02610.
(2) 2-Dehydro-3-deoxy-D-arabino-heptonate 7-phosphate <=> 3-Dehydroquinate. 2-Dehydro-3-deoxy-D-arabino-heptonate 7-phosphate <=> 3-Dehydroquinate + Orthophosphate (R03083, EC 4.2.3.4). Catalysed by 3-dehydroquinate synthase: A1s21155_03615.
(3) 3-Dehydroquinate <=> 3-Dehydroshikimate. 3-Dehydroquinate <=> 3-Dehydroshikimate + H2O (R03084, EC 4.2.1.10). Catalysed by 3-dehydroquinate dehydratase II: A1s21155_03610.
(4) 3-Dehydroshikimate <=> Shikimate. Reaction R02413. No gene is listed for this step.
(5) Shikimate <=> Shikimate 3-phosphate. ATP + Shikimate <=> ADP + Shikimate 3-phosphate (R02412, EC 2.7.1.71). Catalysed by shikimate kinase: A1s21155_03620.
(6) Shikimate 3-phosphate <=> 5-O-(1-Carboxyvinyl)-3-phosphoshikimate. Phosphoenolpyruvate + Shikimate 3-phosphate <=> Orthophosphate + 5-O-(1-Carboxyvinyl)-3-phosphoshikimate (R03460, EC 2.5.1.19). Catalysed by 3-phosphoshikimate 1-carboxyvinyltransferase: A1s21155_00910.
(7) 5-O-(1-Carboxyvinyl)-3-phosphoshikimate <=> Chorismate. 5-O-(1-Carboxyvinyl)-3-phosphoshikimate <=> Chorismate + Orthophosphate (R01714, EC 4.2.3.5). Catalysed by chorismate synthase: A1s21155_03625.

Tryptophan biosynthesis, chorismate => tryptophan (module M00023, partly present):
(1) Chorismate <=> Anthranilate. Chorismate + Ammonia <=> Anthranilate + Pyruvate + H2O (R00985, EC 4.1.3.27). Catalysed by anthranilate synthase component I: A1s21155_02910. Alternatively: Chorismate + L-Glutamine <=> Anthranilate + Pyruvate + L-Glutamate (R00986, EC 4.1.3.27). Catalysed by anthranilate synthase component I: A1s21155_02910.
(2) Anthranilate <=> N-(5-Phospho-D-ribosyl)anthranilate. N-(5-Phospho-D-ribosyl)anthranilate + Diphosphate <=> Anthranilate + 5-Phospho-alpha-D-ribose 1-diphosphate (R01073, EC 2.4.2.18). Catalysed by anthranilate phosphoribosyltransferase: A1s21155_03875.
(3) N-(5-Phospho-D-ribosyl)anthranilate <=> 1-(2-Carboxyphenylamino)-1-deoxy-D-ribulose 5-phosphate (R03509, EC 5.3.1.24). Catalysed by phosphoribosyl isomerase A: A1s21155_02895.
(4) 1-(2-Carboxyphenylamino)-1-deoxy-D-ribulose 5-phosphate <=> Indoleglycerol phosphate. 1-(2-Carboxyphenylamino)-1-deoxy-D-ribulose 5-phosphate <=> Indoleglycerol phosphate + CO2 + H2O (R03508, EC 4.1.1.48). Catalysed by indole-3-glycerol phosphate synthase: A1s21155_02915.
(5) Indoleglycerol phosphate <=> L-Tryptophan. L-Serine + Indoleglycerol phosphate <=> L-Tryptophan + D-Glyceraldehyde 3-phosphate + H2O (R02722, EC 4.2.1.20). Catalysed by tryptophan synthase alpha chain: A1s21155_02925; tryptophan synthase beta chain: A1s21155_02920.

De novo pyrimidine biosynthesis, glutamine (+ PRPP) => UMP (module M00051, partly present):
(1) L-Glutamine <=> Carbamoyl phosphate. 2 ATP + L-Glutamine + HCO3- + H2O <=> 2 ADP + Orthophosphate + L-Glutamate + Carbamoyl phosphate (R00575, EC 6.3.5.5). Catalysed by carbamoyl-phosphate synthase large subunit: A1s21155_03570; carbamoyl-phosphate synthase small subunit: A1s21155_03575.
(2) Carbamoyl phosphate <=> N-Carbamoyl-L-aspartate. Carbamoyl phosphate + L-Aspartate <=> Orthophosphate + N-Carbamoyl-L-aspartate (R01397, EC 2.1.3.2). Catalysed by aspartate carbamoyltransferase catalytic subunit: A1s21155_03585.
(3) N-Carbamoyl-L-aspartate <=> (S)-Dihydroorotate. (S)-Dihydroorotate + H2O <=> N-Carbamoyl-L-aspartate (R01993, EC 3.5.2.3). Catalysed by dihydroorotase: A1s21155_03580.
(4) (S)-Dihydroorotate <=> Orotate. (S)-Dihydroorotate + NAD+ <=> Orotate + H+ + NADH (R01869, EC 1.3.1.14). Catalysed by dihydroorotate dehydrogenase electron transfer subunit: A1s21155_03565; dihydroorotate dehydrogenase (NAD+) catalytic subunit: A1s21155_03560.
(5) Orotate + 5-Phospho-alpha-D-ribose 1-diphosphate <=> Orotidine 5'-phosphate. Orotidine 5'-phosphate + Diphosphate <=> Orotate + 5-Phospho-alpha-D-ribose 1-diphosphate (R01870, EC 2.4.2.10). Catalysed by orotate phosphoribosyltransferase: A1s21155_00055.
(6) Orotidine 5'-phosphate <=> UMP. Orotidine 5'-phosphate <=> UMP + CO2 (R00965, EC 4.1.1.23). Catalysed by orotidine-5'-phosphate decarboxylase: A1s21155_03555.

Pyrimidine deoxyribonucleotide biosynthesis, UDP => dTTP (module M00938, partly present):
(1) UDP <=> dUDP. Reaction R02018 (A1s21155_02425), as in step 7 of module M00053.
(2) dUDP <=> dUTP. Reaction R02331 (A1s21155_04735), as in step 8 of module M00053.
(3) dUTP <=> dUMP. dUTP + H2O <=> dUMP + Diphosphate (R02100, EC 3.6.1.23). Catalysed by dUTP diphosphatase: A1s21155_04210.
(4) dUMP <=> dTMP. 5,10-Methylenetetrahydrofolate + dUMP + NADPH + H+ <=> Tetrahydrofolate + dTMP + NADP+ (R06613, EC 2.1.1.148). Catalysed by thymidylate synthase (FAD): A1s21155_04455.
(5) dTMP <=> dTDP. ATP + dTMP <=> ADP + dTDP (R02094, EC 2.7.4.9). Catalysed by dTMP kinase: A1s21155_00115.
(6) dTDP <=> dTTP. ATP + dTDP <=> ADP + dTTP (R02093, EC 2.7.4.6). Catalysed by nucleoside-diphosphate kinase: A1s21155_04735.

NAD biosynthesis, tryptophan => quinolinate => NAD (module M00912, partly present):
(1) L-Tryptophan <=> L-Formylkynurenine. L-Tryptophan + Oxygen <=> L-Formylkynurenine (R00678, EC 1.13.11.11). Catalysed by tryptophan 2,3-dioxygenase: A1s21155_06555.
(2) L-Formylkynurenine <=> L-Kynurenine. Reaction R01959. No gene is listed for this step.
(3) L-Kynurenine <=> 3-Hydroxy-L-kynurenine. Reaction R01960. No gene is listed for this step.
(4) 3-Hydroxy-L-kynurenine <=> 3-Hydroxyanthranilate. 3-Hydroxy-L-kynurenine + H2O <=> 3-Hydroxyanthranilate + L-Alanine (R02668, EC 3.7.1.3). Catalysed by kynureninase: A1s21155_06550.
(5) 3-Hydroxyanthranilate <=> 2-Amino-3-carboxymuconate semialdehyde. Reaction R02665. No gene is listed for this step.
(6) 2-Amino-3-carboxymuconate semialdehyde <=> Quinolinate. Quinolinate + H2O <=> 2-Amino-3-carboxymuconate semialdehyde (R04293). Non-enzymatic.
(7) Quinolinate <=> Nicotinate D-ribonucleotide. Reaction R03348 (A1s21155_06155), as in step 3 of module M00115.
(8) Nicotinate D-ribonucleotide <=> Deamino-NAD+. Reaction R03005 (A1s21155_02040), as in step 4 of module M00115.
